Aflatoxin biosynthesis in Salmonella paratyphi C (strain RKS4594)
Subsystem of Path2Models BMID000000141924, a genome-scale metabolic model of Salmonella paratyphi C (strain RKS4594). It holds 1 reaction and 4 genes.
The model assigns no subsystems; reactions are grouped by the KEGG pathway of their KEGG reaction, so a group may be only a fragment of its pathway. Arrows are two-way because the pipeline did not curate directions.

- H(+) + malonyl-CoA(5-) + ADP + phosphate <=> acetyl-CoA(4-) + ATP + bicarbonate in the intracellular. Acetyl-CoA:carbon-dioxide ligase (ADP-forming) (EC 6.4.1.2), encoded by SPC_0248 or SPC_1339 or SPC_3450 or SPC_3451.